Reactions with no subsystem in Eubacterium sp. CAG:202 (part 1 of 2)
Subsystem of 1262884.0 (lanl/friendlyNets), a genome-scale metabolic model of Eubacterium sp. CAG:202. It holds 202 reactions and 149 genes.

reaction | equation | compartment | EC | gene rule | PMID
FACOAL160(ISO) | fa6 + ATP + CoA → AMP + fa6coa + PPi | cytosol | 6.2.1.3 | CDC02993.1 | -
DNA replication | → DNA replication | cytosol | - | (CDC01893.1 and CDC01730.1 and CDC02953.1 and CDC02558.1 and CDC01953.1 and CDC01724.1 and CDC02495.1 and CDC02510.1 and CDC01722.1 and CDC01954.1 and CDC01729.1 and (CDC01898.1 or CDC01917.1) and CDC02227.1) or CDC02355.1 or CDC02168.1 | -
biomass | 0.00719528 Mn2+ + 0.00309563 glycerol teichoic acid (n=45), linked, unsubstituted + 0.0251172 Phosphatidylglycerol dioctadecanoyl + 0.00309563 Stearoyllipoteichoic acid (n=24), linked, unsubstituted + 0.00309563 Stearoyllipoteichoic acid (n=24), linked, glucose substituted + 0.0251172 phosphatidylethanolamine dioctadecanoyl + 0.00719528 Heme + 0.0251172 Stearoylcardiolipin (B. subtilis) + 0.00309563 Stearoyllipoteichoic acid (n=24), linked, N-acetyl-D-glucosamine + 0.00309563 glycerol teichoic acid (n=45), linked, D-ala substituted + 0.00309563 tcam + 0.00719528 Ca2+ + 0.00719528 GSH + 0.00309563 Stearoyllipoteichoic acid (n=24), linked, D-alanine substituted + 0.00309563 glycerol teichoic acid (n=45), linked, glucose substituted + 0.00719528 2-Demethylmenaquinone 8 + 0.0116907 dGTP + 0.00719528 S-Adenosyl-L-methionine + 0.409331 Glycine + 0.176189 L-Phenylalanine + RNA transcription + Protein biosynthesis + 0.00719528 Siroheme + 0.161028 L-Proline + 0.00719528 Calomide + 0.00719528 Tetrahydrofolate + 0.00719528 FAD + 0.0544956 L-Tryptophan + 0.0151845 TTP + 0.0424026 GTP + 0.11104 L-Tyrosine + 0.186842 L-Threonine + 0.267561 L-Alanine + 0.00719528 Sulfate + 0.0261242 CTP + 0.261005 L-Glutamine + 41.2914 ATP + 0.00719528 NADP + 0.056954 L-Cysteine + 0.00719528 Fe2+ + 0.00719528 BIOT + 0.193398 L-Arginine + 0.00719528 Putrescine + 0.34746 L-Leucine + 0.00719528 UDP-N-acetylglucosamine + 0.00719528 CoA + 0.00719528 ACP + 0.00719528 Spermidine + 0.148326 L-Aspartate + 0.00719528 TPP + 0.00719528 Mg + 0.00309563 Bactoprenyl diphosphate + 0.00719528 NAD + DNA replication + 0.261005 L-Glutamate + 0.00309563 Peptidoglycan polymer (n subunits) + 0.0151845 dATP + 0.00719528 FMN + 0.00719528 K+ + 0.216753 L-Serine + 0.00719528 Zn2+ + 0.00719528 Menaquinone 8 + 0.307716 L-Valine + 0.148326 L-Asparagine + 41.257 H+ + 0.0819482 L-Histidine + 0.113498 L-Methionine + 0.00719528 Cl- + 0.0116907 dCTP + 0.00719528 Riboflavin + 0.270429 L-Isoleucine + 0.0282247 UTP + 0.00719528 5-Methyltetrahydrofolate + 0.00719528 fe3 + 0.323695 L-Lysine + 0.00719528 10-Formyltetrahydrofolate + 0.00719528 Ubiquinone-8 + 0.00719528 Co2+ + 0.00719528 Cu2+ + 0.00719528 Pyridoxal phosphate → 0.00719528 apo-ACP + 0.00719528 Dimethylbenzimidazole + Biomass + 0.00719528 Cobinamide + 41.2498 Phosphate + 41.257 ADP + 0.0123825 Peptidoglycan polymer (n-1 subunits) + 45.354 H2O + 0.184897 PPi | cytosol | - | - | -
Peptidoglycan subunit synthesis | Peptidoglycan polymer (n-1 subunits) + Undecaprenyl-diphospho-N-acetylmuramoyl--N-acetylglucosamine-L-ala-D-glu-meso-2-6-diaminopimeloyl-D-ala-D-ala ⇌ Bactoprenyl diphosphate + Peptidoglycan polymer (n subunits) | cytosol | - | CDC02594.1 | -
Teichoic acid (glucose substituted) export | Prenol-45n teichoic acid-glucose substituted + Peptidoglycan polymer (n-1 subunits) → H+ + Undecaprenylphosphate + glycerol teichoic acid (n=45), linked, glucose substituted | cytosol | 3.6.3.40 | - | -
Teichoic acid (unsubstituted) export | Prenol-45n teichoic acid + Peptidoglycan polymer (n-1 subunits) → H+ + Undecaprenylphosphate + glycerol teichoic acid (n=45), linked, unsubstituted | cytosol | 3.6.3.40 | - | -
Teichoic acid (D-alanine substituted) export | Prenol-45n teichoic acid-alanine substituted + Peptidoglycan polymer (n-1 subunits) → H+ + Undecaprenylphosphate + glycerol teichoic acid (n=45), linked, D-ala substituted | cytosol | 3.6.3.40 | - | -
aminopeptidase | gly-asp-L + H2O ⇌ Glycine + L-Aspartate | cytosol | 3.4.13.18 | CDC01908.1 or CDC02834.1 | -
Gly-Phe aminopeptidase | Gly-Phe + H2O ⇌ L-Phenylalanine + Glycine | cytosol | 3.4.11.2 | CDC01908.1 or CDC02834.1 | -
aminopeptidase | L-alanylglycine + H2O ⇌ L-Alanine + Glycine | cytosol | 3.4.13.18 | CDC01908.1 or CDC02834.1 | -
Gly-Try aminopeptidase | Gly-Tyr + H2O ⇌ L-Tyrosine + Glycine | cytosol | 3.4.11.2 | CDC01908.1 or CDC02834.1 | -
aminopeptidase | Gly-Gln + H2O ⇌ Glycine + L-Glutamine | cytosol | 3.4.13.18 | CDC01908.1 or CDC02834.1 | -
Gly-Cys aminopeptidase | Gly-Cys + H2O ⇌ Glycine + L-Cysteine | cytosol | 3.4.11.2 | CDC01908.1 or CDC02834.1 | -
methionyl aminopeptidase | gly-glu-L + H2O ⇌ L-Glutamate + Glycine | cytosol | - | CDC01908.1 or CDC02834.1 | -
10-Formyltetrahydrofolate:L-glutamate ligase (ADP-forming) | 10-Formyltetrahydrofolate + ATP + L-Glutamate → 10-Formyl-THF-L-glutamate + ADP + Phosphate + H+ | cytosol | 6.3.2.12, 6.3.2.17 | CDC02770.1 and CDC02770.1 | -
methionyl aminopeptidase | ala-L-glu-L + H2O ⇌ L-Glutamate + L-Alanine | cytosol | - | CDC01908.1 or CDC02834.1 | -
methionyl aminopeptidase | ala-L-Thr-L + H2O ⇌ L-Threonine + L-Alanine | cytosol | - | CDC01908.1 or CDC02834.1 | -
aminopeptidase | Ala-Gln + H2O ⇌ L-Alanine + L-Glutamine | cytosol | 3.4.13.18 | CDC01908.1 or CDC02834.1 | -
aminopeptidase | ala-L-asp-L + H2O ⇌ L-Alanine + L-Aspartate | cytosol | 3.4.13.18 | CDC01908.1 or CDC02834.1 | -
aminopeptidase | Ala-His + H2O ⇌ L-Alanine + L-Histidine | cytosol | 3.4.13.18 | CDC01908.1 or CDC02834.1 | -
methionyl aminopeptidase | met-L-ala-L + H2O + H+ ⇌ L-Alanine + L-Methionine | cytosol | - | CDC01908.1 or CDC02834.1 | -
UDP-N-acetylmuramate-alanine ligase | ATP + L-Alanine + UDP-MurNAc → H2O + ADP + Phosphate + UDP-N-acetylmuramoyl-L-alanine | cytosol | - | - | -
aminopeptidase | Gly-Met + H2O ⇌ Glycine + L-Methionine | cytosol | 3.4.13.18 | CDC01908.1 or CDC02834.1 | -
Gly-Leu aminopeptidase | Gly-Leu + H2O ⇌ Glycine + L-Leucine | cytosol | 3.4.11.2 | CDC01908.1 or CDC02834.1 | -
methionyl aminopeptidase | gly-asn-L + H2O ⇌ Glycine + L-Asparagine | cytosol | - | CDC01908.1 or CDC02834.1 | -
Sulfate adenyltransferase | GTP + Sulfate + H2O + ATP → Phosphate + GDP + APS + PPi + H+ | cytosol | - | CDC02284.1 and CDC02283.1 | -
Lysophospholipase L1 (2-acylglycerophosphoethanolamine, n-C16:1) (periplasm) | 1-Acyl-sn-glycero-3-phosphoethanolamine hexadec-9-enoyl + H2O ⇌ Glycerophosphoethanolamine + hexadecenoate + H+ | cytosol | 3.1.1.5 | CDC03201.1 | -
Lysophospholipase L2 (2-acylglycerophosphoethanolamine, n-C12:0) | 2-Acyl-sn-glycero-3-phosphoethanolamine dodecanoyl + H2O ⇌ H+ + Glycerophosphoethanolamine + ddca | cytosol | 3.1.1.5 | CDC03201.1 | -
Lysophospholipase L1 (2-acylglycerophosphoethanolamine, n-C18:1) (periplasm) | L-2-Lysophosphatidylethanolamine + H2O ⇌ H+ + Glycerophosphoethanolamine + octadecenoate | cytosol | 3.1.1.5 | CDC03201.1 | -
Lysophospholipase L2 (2-acylglycerophosphoethanolamine, n-C16:0) | 2-Acyl-sn-glycero-3-phosphoethanolamine (n-C16:0) + H2O ⇌ Palmitate + H+ + Glycerophosphoethanolamine | cytosol | 3.1.1.5 | CDC03201.1 | -
Lysophospholipase L1 (2-acylglycerophosphotidate, n-C16:0) (periplasm) | 1-hexadecanoyl-sn-glycerol 3-phosphate + H2O ⇌ 2 H+ + Glycerol-3-phosphate + Palmitate | cytosol | 3.1.1.5 | CDC03201.1 | -
isopentadecanoyl-CDPdiacylglycerol:sn-glycerol-3-phosphate 3-phosphatidyltransferase | Glycerol-3-phosphate + CDP-1,2-diisopentadecanoylglycerol ⇌ Diisopentadecanoylphosphatidylglycerophosphate + CMP | cytosol | 2.7.8.5 | CDC02403.1 or CDC02034.1 | -
Lysophospholipase L2 (2-acylglycerophosphotidate, n-C12:0) | 2-dodecanoyl-sn-glycerol 3-phosphate + H2O ⇌ ddca + 2 H+ + Glycerol-3-phosphate | cytosol | 3.1.1.5 | CDC03201.1 | -
Lysophospholipase L1 (2-acylglycerophosphotidate, n-C12:0) (periplasm) | 1-dodecanoyl-sn-glycerol 3-phosphate + H2O ⇌ H+ + Glycerol-3-phosphate + ddca | cytosol | 3.1.1.5 | CDC03201.1 | -
Lysophospholipase L2 (2-acylglycerophosphotidate, n-C18:1) | 2-octadec-11-enoyl-sn-glycerol 3-phosphate + H2O ⇌ octadecenoate + 2 H+ + Glycerol-3-phosphate | cytosol | 3.1.1.5 | CDC03201.1 | -
Lysophospholipase L1 (2-acylglycerophosphotidate, n-C18:1) (periplasm) | 1-octadec-11-enoyl-sn-glycerol 3-phosphate + H2O ⇌ 2 H+ + Glycerol-3-phosphate + octadecenoate | cytosol | 3.1.1.5 | CDC03201.1 | -
anteisopentadecanoyl-CDPdiacylglycerol:sn-glycerol-3-phosphate 3-phosphatidyltransferase | CDP-1,2-dianteisopentadecanoylglycerol + Glycerol-3-phosphate ⇌ Dianteisopentadecanoylphosphatidylglycerophosphate + CMP | cytosol | 2.7.8.5 | CDC02403.1 or CDC02034.1 | -
Phosphatidylglycerol synthase (n-C16:0) | CDP-1,2-dihexadecanoylglycerol + Glycerol-3-phosphate ⇌ Phosphatidylglycerophosphate dihexadecanoyl + CMP | cytosol | 2.7.8.5 | CDC02403.1 or CDC02034.1 | -
Phosphatidylglycerol synthase (n-C18:1) | CDP-1,2-dioctadec-11-enoylglycerol + Glycerol-3-phosphate ⇌ Phosphatidylglycerophosphate dioctadec-11-enoyl + CMP | cytosol | 2.7.8.5 | CDC02403.1 or CDC02034.1 | -
Lysophospholipase L2 (2-acylglycerophosphotidate, n-C18:0) | 2-octadecanoyl-sn-glycerol 3-phosphate + H2O ⇌ ocdca + 2 H+ + Glycerol-3-phosphate | cytosol | 3.1.1.5 | CDC03201.1 | -
Lysophospholipase L1 (2-acylglycerophosphotidate, n-C18:0) (periplasm) | 1-octadecanoyl-sn-glycerol 3-phosphate + H2O ⇌ H+ + Glycerol-3-phosphate + ocdca | cytosol | 3.1.1.5 | CDC03201.1 | -
isohexadecanoyl-CDPdiacylglycerol:sn-glycerol-3-phosphate 3-phosphatidyltransferase | Glycerol-3-phosphate + CDP-1,2-diisohexadecanoylglycerol ⇌ Diisohexadecanoylphosphatidylglycerophosphate + CMP | cytosol | 2.7.8.5 | CDC02403.1 or CDC02034.1 | -
Lysophospholipase L2 (2-acylglycerophosphotidate, n-C16:1) | 2-hexadec-9-enoyl-sn-glycerol 3-phosphate + H2O ⇌ 2 H+ + Glycerol-3-phosphate + hexadecenoate | cytosol | 3.1.1.5 | CDC03201.1 | -
glycerol-3-phosphate acyltransferase (C12:0) | Glycerol-3-phosphate + Dodecanoyl-ACP → ACP + 1-dodecanoyl-sn-glycerol 3-phosphate | cytosol | 2.3.1.15 | CDC03145.1 | -
acyl-[acyl-carrier-protein] synthetase  (n-C16:1) | ATP + ACP + hexadecenoate → Hexadecenoyl-ACP + PPi + AMP + 2 H+ | cytosol | 6.2.1.20 | CDC03145.1 | -
laurate-[acyl-carrier-protein] ligase | ATP + ddca + ACP → PPi + AMP + H+ + Dodecanoyl-ACP | cytosol | 6.2.1.20 | CDC03145.1 | -
acyl-[acyl-carrier-protein] synthetase  (n-C14:1) | ATP + ACP + tetradecenoate → PPi + AMP + 2 H+ + Tetradecenoyl-ACP | cytosol | 6.2.1.20 | CDC03145.1 | -
glycerol-3-phosphate acyltransferase (C14:1) | Tetradecenoyl-ACP + 2 H+ + Glycerol-3-phosphate → ACP + 1-tetradec-7-enoyl-sn-glycerol 3-phosphate | cytosol | 2.3.1.15 | CDC03145.1 | -
Lysophospholipase L1 (2-acylglycerophosphotidate, n-C14:1) (periplasm) | 1-tetradec-7-enoyl-sn-glycerol 3-phosphate + H2O → tetradecenoate + 2 H+ + Glycerol-3-phosphate | cytosol | 3.1.1.5 | CDC03201.1 | -
Phosphatidylglycerol synthase (n-C18:0) | Glycerol-3-phosphate + CDP-1,2-dioctadecanoylglycerol ⇌ Phosphatidylglycerophosphate dioctadecanoyl + CMP | cytosol | 2.7.8.5 | CDC02403.1 or CDC02034.1 | -
phosphatidylglycerol phosphate phosphatase (n-C18:0) | H2O + Phosphatidylglycerophosphate dioctadecanoyl → Phosphate + H+ + Phosphatidylglycerol dioctadecanoyl | cytosol | 3.1.3.27 | - | -
stearoyl-cardiolipin synthase | 2 Phosphatidylglycerol dioctadecanoyl → Glycerol + Stearoylcardiolipin (B. subtilis) | cytosol | - | - | -
Lysophospholipase L2 (2-acylglycerophosphotidate, n-C16:0) | 2-hexadecanoyl-sn-glycerol 3-phosphate + H2O ⇌ 2 H+ + Glycerol-3-phosphate + Palmitate | cytosol | 3.1.1.5 | CDC03201.1 | -
Phosphatidylglycerol synthase (n-C14:1) | Glycerol-3-phosphate + CDP-1,2-ditetradec-7-enoylglycerol ⇌ Phosphatidylglycerophosphate ditetradec-7-enoyl + CMP | cytosol | 2.7.8.5 | CDC02403.1 or CDC02034.1 | -
Lysophospholipase L2 (2-acylglycerophosphotidate, n-C14:0) | 2-tetradecanoyl-sn-glycerol 3-phosphate + H2O ⇌ 2 H+ + Glycerol-3-phosphate + Myristic acid | cytosol | 3.1.1.5 | CDC03201.1 | -
anteisoheptadecanoyl-CDPdiacylglycerol:sn-glycerol-3-phosphate 3-phosphatidyltransferase | Glycerol-3-phosphate + CDP-1,2-dianteisoheptadecanoylglycerol ⇌ Dianteisoheptadecanoylphosphatidylglycerophosphate + CMP | cytosol | 2.7.8.5 | CDC02403.1 or CDC02034.1 | -
Phosphatidylglycerol synthase (n-C14:0) | CDP-1,2-ditetradecanoylglycerol + Glycerol-3-phosphate ⇌ Phosphatidylglycerophosphate ditetradecanoyl + CMP | cytosol | 2.7.8.5 | CDC02403.1 or CDC02034.1 | -
isoheptadecanoyl-CDPdiacylglycerol:sn-glycerol-3-phosphate 3-phosphatidyltransferase | CDP-1,2-diisoheptadecanoylglycerol + Glycerol-3-phosphate ⇌ Diisoheptadecanoylphosphatidylglycerophosphate + CMP | cytosol | 2.7.8.5 | CDC02403.1 or CDC02034.1 | -
glycerol-3-phosphate acyltransferase (C16:0) | Palmitoyl-ACP + 2 H+ + Glycerol-3-phosphate → ACP + 1-hexadecanoyl-sn-glycerol 3-phosphate | cytosol | 2.3.1.15 | CDC03145.1 | -
Lysophospholipase L1 (2-acylglycerophosphotidate, n-C16:1) (periplasm) | 1-hexadec-9-enoyl-sn-glycerol 3-phosphate + H2O ⇌ 2 H+ + Glycerol-3-phosphate + hexadecenoate | cytosol | 3.1.1.5 | CDC03201.1 | -
isotetradecanoyl-CDPdiacylglycerol:sn-glycerol-3-phosphate 3-phosphatidyltransferase | Glycerol-3-phosphate + CDP-1,2-diisotetradecanoylglycerol ⇌ Diisotetradecanoylphosphatidylglycerophosphate + CMP | cytosol | 2.7.8.5 | CDC02403.1 or CDC02034.1 | -
Lysophospholipase L1 (2-acylglycerophosphotidate, n-C14:0) (periplasm) | H2O + 1-tetradecanoyl-sn-glycerol 3-phosphate ⇌ H+ + Glycerol-3-phosphate + Myristic acid | cytosol | 3.1.1.5 | CDC03201.1 | -
Phosphatidylglycerol synthase (n-C12:0) | Glycerol-3-phosphate + CDP-1,2-didodecanoylglycerol ⇌ Phosphatidylglycerophosphate didodecanoyl + CMP | cytosol | 2.7.8.5 | CDC02403.1 or CDC02034.1 | -
Phosphatidylglycerol synthase (n-C16:1) | Glycerol-3-phosphate + CDP-1,2-dihexadec-9-enoylglycerol ⇌ Phosphatidylglycerophosphate dihexadec-9-enoyl + CMP | cytosol | 2.7.8.5 | CDC02403.1 or CDC02034.1 | -
Lysophospholipase L2 (2-acylglycerophosphoethanolamine, n-C14:0) | 2-Acyl-sn-glycero-3-phosphoethanolamine tetradecanoyl + H2O ⇌ Myristic acid + H+ + Glycerophosphoethanolamine | cytosol | 3.1.1.5 | CDC03201.1 | -
Lysophospholipase L2 (2-acylglycerophosphoethanolamine, n-C18:1) | 2-Acyl-sn-glycero-3-phosphoethanolamine octadec-11-enoyl + H2O ⇌ H+ + Glycerophosphoethanolamine + octadecenoate | cytosol | 3.1.1.5 | CDC03201.1 | -
Lysophospholipase L2 (2-acylglycerophosphoethanolamine, n-C18:0) | 2-Acyl-sn-glycero-3-phosphoethanolamine (n-C18:0) + H2O ⇌ H+ + Glycerophosphoethanolamine + ocdca | cytosol | 3.1.1.5 | CDC03201.1 | -
Lysophospholipase L1 (2-acylglycerophosphoethanolamine, n-C14:0) (periplasm) | 1-Acyl-sn-glycero-3-phosphoethanolamine tetradecanoyl + H2O ⇌ H+ + Glycerophosphoethanolamine + Myristic acid | cytosol | 3.1.1.5 | CDC03201.1 | -
Lysophospholipase L1 (2-acylglycerophosphoethanolamine, n-C12:0) (periplasm) | 1-Acyl-sn-glycero-3-phosphoethanolamine dodecanoyl + H2O ⇌ H+ + Glycerophosphoethanolamine + ddca | cytosol | 3.1.1.5 | CDC03201.1 | -
Lysophospholipase L1 (2-acylglycerophosphoethanolamine, n-C16:0) (periplasm) | 1-Acyl-sn-glycero-3-phosphoethanolamine hexadecanoyl + H2O ⇌ H+ + Palmitate + Glycerophosphoethanolamine | cytosol | 3.1.1.5 | CDC03201.1 | -
Lysophospholipase L1 (2-acylglycerophosphoglycerol, n-C16:0) (periplasm) | 1-Acyl-sn-glycero-3-phosphoglycerol hexadecanoyl + H2O ⇌ H+ + Palmitate + Glycerophosphoglycerol | cytosol | 3.1.1.5 | CDC03201.1 | -
Lysophospholipase L2 (2-acylglycerophosphoglycerol, n-C16:0) | 2-Acyl-sn-glycero-3-phosphoglycerol hexadecanoyl + H2O ⇌ H+ + Palmitate + Glycerophosphoglycerol | cytosol | 3.1.1.5 | CDC03201.1 | -
Lysophospholipase L1 (2-acylglycerophosphoglycerol, n-C16:1) (periplasm) | 1-Acyl-sn-glycero-3-phosphoglycerol hexadec-9-enoyl + H2O ⇌ Glycerophosphoglycerol + H+ + hexadecenoate | cytosol | 3.1.1.5 | CDC03201.1 | -
Lysophospholipase L2 (2-acylglycerophosphoglycerol, n-C12:0) | 2-Acyl-sn-glycero-3-phosphoglycerol dodecanoyl + H2O ⇌ H+ + ddca + Glycerophosphoglycerol | cytosol | 3.1.1.5 | CDC03201.1 | -
Lysophospholipase L1 (2-acylglycerophosphoglycerol, n-C12:0) (periplasm) | 1-Acyl-sn-glycero-3-phosphoglycerol dodecanoyl + H2O ⇌ H+ + ddca + Glycerophosphoglycerol | cytosol | 3.1.1.5 | CDC03201.1 | -
Lysophospholipase L1 (2-acylglycerophosphoglycerol, n-C18:0) (periplasm) | 1-Acyl-sn-glycero-3-phosphoglycerol octadecanoyl + H2O ⇌ H+ + ocdca + Glycerophosphoglycerol | cytosol | 3.1.1.5 | CDC03201.1 | -
Lysophospholipase L2 (2-acylglycerophosphoglycerol, n-C18:0) | 2-Acyl-sn-glycero-3-phosphoglycerol octadecanoyl + H2O ⇌ H+ + ocdca + Glycerophosphoglycerol | cytosol | 3.1.1.5 | CDC03201.1 | -
Lysophospholipase L1 (2-acylglycerophosphoglycerol, n-C14:1) (periplasm) | 1-Acyl-sn-glycero-3-phosphoglycerol tetradec-7-enoyl + H2O ⇌ H+ + Glycerophosphoglycerol + tetradecenoate | cytosol | 3.1.1.5 | CDC03201.1 | -
Lysophospholipase L2 (2-acylglycerophosphoglycerol, n-C14:0) | 2-Acyl-sn-glycero-3-phosphoglycerol tetradecanoyl + H2O ⇌ H+ + Glycerophosphoglycerol + Myristic acid | cytosol | 3.1.1.5 | CDC03201.1 | -
Lysophospholipase L2 (2-acylglycerophosphoglycerol, n-C18:1) | 2-Acyl-sn-glycero-3-phosphoglycerol octadec-11-enoyl + H2O ⇌ H+ + Glycerophosphoglycerol + octadecenoate | cytosol | 3.1.1.5 | CDC03201.1 | -
Lysophospholipase L1 (2-acylglycerophosphoglycerol, n-C14:0) (periplasm) | 1-Acyl-sn-glycero-3-phosphoglycerol tetradecanoyl + H2O ⇌ H+ + Glycerophosphoglycerol + Myristic acid | cytosol | 3.1.1.5 | CDC03201.1 | -
Lysophospholipase L1 (2-acylglycerophosphoglycerol, n-C18:1) (periplasm) | 1-Acyl-sn-glycero-3-phosphoglycerol octadec-11-enoyl + H2O ⇌ H+ + Glycerophosphoglycerol + octadecenoate | cytosol | 3.1.1.5 | CDC03201.1 | -
Lysophospholipase L2 (2-acylglycerophosphoglycerol, n-C16:1) | 2-Acyl-sn-glycero-3-phosphoglycerol hexadec-9-enoyl + H2O ⇌ H+ + Glycerophosphoglycerol + hexadecenoate | cytosol | 3.1.1.5 | CDC03201.1 | -
fatty-acid--CoA ligase (hexadecenoate), peroxisomal | ATP + CoA + hexadecenoate → Hexadecenoyl-CoA + PPi + AMP | cytosol | - | CDC02993.1 | -
Lysophospholipase L2 (2-acylglycerophosphoethanolamine, n-C16:1) | 2-Acyl-sn-glycero-3-phosphoethanolamine hexadec-9-enoyl + H2O ⇌ H+ + Glycerophosphoethanolamine + hexadecenoate | cytosol | 3.1.1.5 | CDC03201.1 | -
Lysophospholipase L1 (2-acylglycerophosphoethanolamine, n-C14:1) (periplasm) | 1-Acyl-sn-glycero-3-phosphoethanolamine tetradec-7-enoyl + H2O ⇌ H+ + Glycerophosphoethanolamine + tetradecenoate | cytosol | 3.1.1.5 | CDC03201.1 | -
fatty-acid--CoA ligase (octadecenoate) | ATP + CoA + octadecenoate → Octadecenoyl-CoA + PPi + AMP | cytosol | - | CDC02993.1 | -
1-tetradecanoyl-sn-glycerol 3-phosphate O-acyltransferase (n-C14:0) | Myristoyl-ACP + 1-tetradecanoyl-sn-glycerol 3-phosphate + H+ → ACP + 1,2-ditetradecanoyl-sn-glycerol 3-phosphate | cytosol | 2.3.1.51 | CDC02544.1 | -
CDP-diacylglycerol synthetase (n-C14:0) | CTP + 1,2-ditetradecanoyl-sn-glycerol 3-phosphate → PPi + H+ + CDP-1,2-ditetradecanoylglycerol | cytosol | 2.7.7.41 | CDC02172.1 | -
isohexadecanoyl-phosphatidate cytidylyltransferase | 1,2-diisohexadecanoyl-sn-glycerol 3-phosphate + CTP → CDP-1,2-diisohexadecanoylglycerol + PPi + H+ | cytosol | 2.7.7.41 | CDC02172.1 | -
Methyltransferase | S-Adenosyl-L-methionine + Tetrahydropteroyltri-L-glutamate → S-Adenosyl-homocysteine + 5-Methyltetrahydropteroyltri-L-glutamate + H+ | cytosol | 2.1.1.- | CDC02063.1 | -
CDP-diacylglycerol synthetase (n-C14:1) | 1,2-ditetradec-7-enoyl-sn-glycerol 3-phosphate + CTP → CDP-1,2-ditetradec-7-enoylglycerol + PPi + H+ | cytosol | 2.7.7.41 | CDC02172.1 | -
O3-acetyl-L-serine:thiosulfate 2-amino-2-carboxyethyltransferase (reducing, L-cysteine-forming) | H2S2O3 + O-Acetyl-L-serine + trdrd → Acetate + Sulfite + H+ + L-Cysteine + trdox | cytosol | 2.5.1.47, 2.5.1.49 | CDC03351.1 | -
13-methyl-3-oxo-tetra-decanoyl-ACP:NADP+ oxidoreductase | 13-methyl-3-oxo-tetra-decanoyl-ACP + NADPH + H+ ⇌ 13-methyl-3-hydroxy-tetra-decanoyl-ACP + NADP | cytosol | 1.1.1.0 | CDC02194.1 | -